Fatty acid oxidation in an organism or community that the file does not name (part 1 of 7)
Subsystem of Recon 2.2 (macsbio/efmviz), a genome-scale metabolic model of an organism or community that the file does not name. It holds 1175 reactions and 87 genes.

1. acetyl-CoA acyltransferase (hexadecanoyl-CoA), peroxisomal, EC 2.3.1.16
   3-oxooctadecanoyl-CoA → acetyl-CoA(4-) + palmitoyl-CoA(4-)  (peroxisome)
   Genes: HGNC:82

2. carnitine O-acetyltransferase, reverse direction, peroxisomal, EC 2.3.1.7
   acetyl-CoA(4-) + (R)-carnitine → O-acetyl-L-carnitine  (peroxisome)
   Genes: HGNC:2342

3. carnitine O-acetyltransferase, reverse direction, peroxisomal, EC 2.3.1.7
   O-acetyl-L-carnitine → acetyl-CoA(4-) + (R)-carnitine  (peroxisome)
   Genes: HGNC:2342

4. RE1531, EC 2.3.1.16
   cis,cis-palmito-7,10-dienoyl-CoA + acetyl-CoA(4-) → 3-oxolinoleoyl-CoA  (peroxisome)
   Genes: HGNC:82

5. RE1531, EC 2.3.1.16
   3-oxolinoleoyl-CoA → cis,cis-palmito-7,10-dienoyl-CoA + acetyl-CoA(4-)  (peroxisome)
   Genes: HGNC:82

6. RE1517, EC 1.3.99.13
   cis,cis-palmito-7,10-dienoyl-CoA → trans,cis,cis-2,7,10-hexadecatrienoyl-CoA  (peroxisome)

7. RE1522, EC 4.2.1.17
   trans,cis,cis-2,7,10-hexadecatrienoyl-CoA → (3S)-3-hydroxy-cis,cis-palmito-7,10-dienoyl-CoA  (peroxisome)
   Genes: HGNC:3247

8. RE1525, EC 1.1.1.35
   (3S)-3-hydroxy-cis,cis-palmito-7,10-dienoyl-CoA → 3-oxo-cis,cis-7,10-hexadecadienoyl-CoA  (peroxisome)
   Genes: HGNC:3247 or HGNC:5213

9. RE1532, EC 2.3.1.16
   3-oxo-cis,cis-7,10-hexadecadienoyl-CoA → cis,cis-myristo-5,8-dienoyl-CoA + acetyl-CoA(4-)  (peroxisome)
   Genes: HGNC:82

10. RE1518, EC 1.3.99.13
   cis,cis-myristo-5,8-dienoyl-CoA → trans-2-cis,cis-5,8-tetradecatrienoyl-CoA  (peroxisome)

11. RE1521, EC 4.2.1.17
   trans-2-cis,cis-5,8-tetradecatrienoyl-CoA → 3(S)-hydroxy-5Z,8Z-tetradecadienoyl-CoA  (peroxisome)
   Genes: HGNC:3247

12. RE1526, EC 1.1.1.35
   3(S)-hydroxy-5Z,8Z-tetradecadienoyl-CoA → 3-oxo-cis,cis-5,8-tetradecadienoyl-CoA  (peroxisome)
   Genes: HGNC:3247 or HGNC:5213

13. RE1533, EC 2.3.1.16
   3-oxo-cis,cis-5,8-tetradecadienoyl-CoA → (3Z,6Z)-dodecadienoyl-CoA + acetyl-CoA(4-)  (peroxisome)
   Genes: HGNC:82

14. RE1573, EC 5.3.3.8
   (3Z,6Z)-dodecadienoyl-CoA → (2-trans,6-cis)-dodeca-2,6-dienoyl-CoA  (peroxisome)
   Genes: HGNC:14601 or HGNC:5213

15. RE1520, EC 4.2.1.17
   (2-trans,6-cis)-dodeca-2,6-dienoyl-CoA → (3S)-3-hydroxydodec-cis-6-enoyl-CoA  (peroxisome)
   Genes: HGNC:3247

16. RE1527
   (3S)-3-hydroxydodec-cis-6-enoyl-CoA → 3-oxolaur-6-cis-enoyl-CoA  (peroxisome)
   Genes: HGNC:3247 or HGNC:5213

17. RE1534, EC 2.3.1.16
   3-oxolaur-6-cis-enoyl-CoA → acetyl-CoA(4-) + cis-dec-4-enoyl-CoA  (peroxisome)
   Genes: HGNC:82

18. RE1532, EC 2.3.1.16
   cis,cis-myristo-5,8-dienoyl-CoA + acetyl-CoA(4-) → 3-oxo-cis,cis-7,10-hexadecadienoyl-CoA  (peroxisome)
   Genes: HGNC:82

19. RE1525, EC 1.1.1.35
   3-oxo-cis,cis-7,10-hexadecadienoyl-CoA → (3S)-3-hydroxy-cis,cis-palmito-7,10-dienoyl-CoA  (peroxisome)
   Genes: HGNC:3247 or HGNC:5213

20. RE1522, EC 4.2.1.17
   (3S)-3-hydroxy-cis,cis-palmito-7,10-dienoyl-CoA → trans,cis,cis-2,7,10-hexadecatrienoyl-CoA  (peroxisome)
   Genes: HGNC:3247

21. RE1517, EC 1.3.99.13
   trans,cis,cis-2,7,10-hexadecatrienoyl-CoA → cis,cis-palmito-7,10-dienoyl-CoA  (peroxisome)

22. RE2992, EC 5.3.3.8
   trans,cis,cis-2,7,10-hexadecatrienoyl-CoA → 3Z,7Z,10Z-hexadecatrienoyl-CoA  (peroxisome)
   Genes: HGNC:14601 or HGNC:3247

23. RE2992, EC 5.3.3.8
   3Z,7Z,10Z-hexadecatrienoyl-CoA → trans,cis,cis-2,7,10-hexadecatrienoyl-CoA  (peroxisome)
   Genes: HGNC:14601 or HGNC:3247

24. RE2993, EC 1.3.1.34
   3Z,7Z,10Z-hexadecatrienoyl-CoA → 2E,4Z,7Z,10Z-hexadecatetraenoyl-CoA  (peroxisome)
   Genes: HGNC:2754

25. RE2993, EC 1.3.1.34
   2E,4Z,7Z,10Z-hexadecatetraenoyl-CoA → 3Z,7Z,10Z-hexadecatrienoyl-CoA  (peroxisome)
   Genes: HGNC:2754

26. RE1533, EC 2.3.1.16
   (3Z,6Z)-dodecadienoyl-CoA + acetyl-CoA(4-) → 3-oxo-cis,cis-5,8-tetradecadienoyl-CoA  (peroxisome)
   Genes: HGNC:82

27. RE1526, EC 1.1.1.35
   3-oxo-cis,cis-5,8-tetradecadienoyl-CoA → 3(S)-hydroxy-5Z,8Z-tetradecadienoyl-CoA  (peroxisome)
   Genes: HGNC:3247 or HGNC:5213

28. RE1521, EC 4.2.1.17
   3(S)-hydroxy-5Z,8Z-tetradecadienoyl-CoA → trans-2-cis,cis-5,8-tetradecatrienoyl-CoA  (peroxisome)
   Genes: HGNC:3247

29. RE1518, EC 1.3.99.13
   trans-2-cis,cis-5,8-tetradecatrienoyl-CoA → cis,cis-myristo-5,8-dienoyl-CoA  (peroxisome)

30. RE1534, EC 2.3.1.16
   acetyl-CoA(4-) + cis-dec-4-enoyl-CoA → 3-oxolaur-6-cis-enoyl-CoA  (peroxisome)
   Genes: HGNC:82

31. RE1527
   3-oxolaur-6-cis-enoyl-CoA → (3S)-3-hydroxydodec-cis-6-enoyl-CoA  (peroxisome)
   Genes: HGNC:3247 or HGNC:5213

32. RE1520, EC 4.2.1.17
   (3S)-3-hydroxydodec-cis-6-enoyl-CoA → (2-trans,6-cis)-dodeca-2,6-dienoyl-CoA  (peroxisome)
   Genes: HGNC:3247

33. RE1573, EC 5.3.3.8
   (2-trans,6-cis)-dodeca-2,6-dienoyl-CoA → (3Z,6Z)-dodecadienoyl-CoA  (peroxisome)
   Genes: HGNC:14601 or HGNC:5213

34. RE2916, EC 2.3.1.16
   cis-myrist-7-enoyl-CoA + acetyl-CoA(4-) → 3-oxopalmitoleoyl-CoA  (peroxisome)
   Genes: HGNC:82

35. RE2916, EC 2.3.1.16
   3-oxopalmitoleoyl-CoA → cis-myrist-7-enoyl-CoA + acetyl-CoA(4-)  (peroxisome)
   Genes: HGNC:82

36. RE2914, EC 1.3.99.3
   cis-myrist-7-enoyl-CoA → trans,cis-myristo-2,7-dienoyl-CoA  (peroxisome)
   Genes: HGNC:119 or HGNC:121

37. RE2920, EC 4.2.1.17
   trans,cis-myristo-2,7-dienoyl-CoA → cis-(3S)-hydroxytetradec-7-enoyl-CoA  (peroxisome)
   Genes: HGNC:3247

38. RE2909, EC 1.1.1.35
   cis-(3S)-hydroxytetradec-7-enoyl-CoA → 3-oxomyrist-7-enoyl-CoA  (peroxisome)
   Genes: HGNC:3247 or HGNC:5213

39. RE2917, EC 2.3.1.16
   3-oxomyrist-7-enoyl-CoA → cis-laur-5-enoyl-CoA + acetyl-CoA(4-)  (peroxisome)
   Genes: HGNC:82

40. RE2915, EC 1.3.99.3
   cis-laur-5-enoyl-CoA → trans,cis-dodeca-2,5-dienoyl-CoA  (peroxisome)
   Genes: HGNC:119 or HGNC:121

41. RE2915, EC 1.3.99.3
   trans,cis-dodeca-2,5-dienoyl-CoA → cis-laur-5-enoyl-CoA  (peroxisome)
   Genes: HGNC:119 or HGNC:121

42. RE2917, EC 2.3.1.16
   cis-laur-5-enoyl-CoA + acetyl-CoA(4-) → 3-oxomyrist-7-enoyl-CoA  (peroxisome)
   Genes: HGNC:82

43. RE2909, EC 1.1.1.35
   3-oxomyrist-7-enoyl-CoA → cis-(3S)-hydroxytetradec-7-enoyl-CoA  (peroxisome)
   Genes: HGNC:3247 or HGNC:5213

44. RE2920, EC 4.2.1.17
   cis-(3S)-hydroxytetradec-7-enoyl-CoA → trans,cis-myristo-2,7-dienoyl-CoA  (peroxisome)
   Genes: HGNC:3247

45. RE2914, EC 1.3.99.3
   trans,cis-myristo-2,7-dienoyl-CoA → cis-myrist-7-enoyl-CoA  (peroxisome)
   Genes: HGNC:119 or HGNC:121

46. RE2921, EC 4.2.1.17
   trans,cis-dodeca-2,5-dienoyl-CoA → 3(S)-3-hydroxydodecen-(5Z)-oyl-CoA  (peroxisome)
   Genes: HGNC:3247

47. RE2910, EC 1.1.1.35
   3(S)-3-hydroxydodecen-(5Z)-oyl-CoA → 3-oxolaur-cis-5-enoyl-CoA  (peroxisome)
   Genes: HGNC:3247 or HGNC:5213

48. RE2910, EC 1.1.1.35
   3-oxolaur-cis-5-enoyl-CoA → 3(S)-3-hydroxydodecen-(5Z)-oyl-CoA  (peroxisome)
   Genes: HGNC:3247 or HGNC:5213

49. RE2921, EC 4.2.1.17
   3(S)-3-hydroxydodecen-(5Z)-oyl-CoA → trans,cis-dodeca-2,5-dienoyl-CoA  (peroxisome)
   Genes: HGNC:3247

50. RE2988, EC 2.3.1.16
   acetyl-CoA(4-) + gamma-linolenoyl-CoA(4-) → 3-oxo-dihomo-gama-linolenoyl-CoA  (peroxisome)
   Genes: HGNC:82

51. RE2988, EC 2.3.1.16
   3-oxo-dihomo-gama-linolenoyl-CoA → acetyl-CoA(4-) + gamma-linolenoyl-CoA(4-)  (peroxisome)
   Genes: HGNC:82

52. RE2989, EC 2.3.1.16
   4Z,7Z,10Z-hexadecatrienoyl-CoA + acetyl-CoA(4-) → 3-oxo-6Z,9Z,12Z-octadecatrienoyl-CoA  (peroxisome)
   Genes: HGNC:82

53. RE2989, EC 2.3.1.16
   3-oxo-6Z,9Z,12Z-octadecatrienoyl-CoA → 4Z,7Z,10Z-hexadecatrienoyl-CoA + acetyl-CoA(4-)  (peroxisome)
   Genes: HGNC:82

54. RE2994, EC 1.3.3.6
   4Z,7Z,10Z-hexadecatrienoyl-CoA → 2E,4Z,7Z,10Z-hexadecatetraenoyl-CoA  (peroxisome)
   Genes: HGNC:119 or HGNC:120 or HGNC:121

55. RE3097, EC 2.3.1.16
   (2R,6R,10R)-trimethyl-hendecanoyl-CoA + acetyl-CoA(4-) → 3-oxo-(4R,8R,12R)-trimethyl-tridecanoyl-CoA  (peroxisome)
   Genes: HGNC:82

56. RE3097, EC 2.3.1.16
   3-oxo-(4R,8R,12R)-trimethyl-tridecanoyl-CoA → (2R,6R,10R)-trimethyl-hendecanoyl-CoA + acetyl-CoA(4-)  (peroxisome)
   Genes: HGNC:82

57. RE3083, EC 5.1.99.4
   (2R,6R,10R)-trimethyl-hendecanoyl-CoA → (2S,6R,10R)-trimethyl-hendecanoyl-CoA  (peroxisome)
   Genes: HGNC:451

58. RE3083, EC 5.1.99.4
   (2S,6R,10R)-trimethyl-hendecanoyl-CoA → (2R,6R,10R)-trimethyl-hendecanoyl-CoA  (peroxisome)
   Genes: HGNC:451

59. RE3089, EC 1.3.3.6
   (2S,6R,10R)-trimethyl-hendecanoyl-CoA → (2S,6R,10R)-trimethyl-2E-hendecenoyl-CoA  (peroxisome)
   Genes: HGNC:119 or HGNC:120 or HGNC:121

60. RE3092, EC 4.2.1.17
   (2S,6R,10R)-trimethyl-2E-hendecenoyl-CoA → 3(R)-hydroxy-(2S,6R,10)-trimethyl-hendecanoyl-CoA  (peroxisome)
   Genes: HGNC:3247

61. RE3093, EC 1.1.1.35
   3(R)-hydroxy-(2S,6R,10)-trimethyl-hendecanoyl-CoA → 3-oxo-(2S,6R,10R)-trimethyl-hendecanoyl-CoA  (peroxisome)
   Genes: HGNC:3247 or HGNC:5213

62. RE3090, EC 2.3.1.154
   3-oxo-(2S,6R,10R)-trimethyl-hendecanoyl-CoA → 4(R),8-dimethyl-nonanoyl-CoA + propionyl-CoA(4-)  (peroxisome)
   Genes: HGNC:82

63. RE3090, EC 2.3.1.154
   4(R),8-dimethyl-nonanoyl-CoA + propionyl-CoA(4-) → 3-oxo-(2S,6R,10R)-trimethyl-hendecanoyl-CoA  (peroxisome)
   Genes: HGNC:82

64. RE3093, EC 1.1.1.35
   3-oxo-(2S,6R,10R)-trimethyl-hendecanoyl-CoA → 3(R)-hydroxy-(2S,6R,10)-trimethyl-hendecanoyl-CoA  (peroxisome)
   Genes: HGNC:3247 or HGNC:5213

65. RE3092, EC 4.2.1.17
   3(R)-hydroxy-(2S,6R,10)-trimethyl-hendecanoyl-CoA → (2S,6R,10R)-trimethyl-2E-hendecenoyl-CoA  (peroxisome)
   Genes: HGNC:3247

66. carnitine O-aceyltransferase, peroxisomal, EC 2.3.1.7
   (R)-carnitine + propionyl-CoA(4-) → O-propanoylcarnitine  (peroxisome)
   Genes: HGNC:2342

67. transport into the cytosol from peroxisome (carnitine)
   O-propanoylcarnitine [peroxisome] → O-propanoylcarnitine [cytoplasm]

68. transport into the mitochondria from cytosol (carnitine)
   O-propanoylcarnitine [cytoplasm] → O-propanoylcarnitine [mitochondrion]
   Genes: HGNC:1421

69. carnitine O-aceyltransferase, mitochondrial, EC 2.3.1.7
   O-propanoylcarnitine → (R)-carnitine + propionyl-CoA(4-)  (mitochondrion)
   Genes: HGNC:2342

70. Palmitoyl-CoA:L-carnitine O-palmitoyltransferase Fatty acid metabolism EC:2.3.1.21
   (R)-carnitine + malonyl-CoA(5-) → O-malonylcarnitine  (mitochondrion)
   Genes: HGNC:2330 or HGNC:2342

71. Palmitoyl-CoA:L-carnitine O-palmitoyltransferase Fatty acid metabolism EC:2.3.1.21
   O-malonylcarnitine → (R)-carnitine + malonyl-CoA(5-)  (mitochondrion)
   Genes: HGNC:2330 or HGNC:2342

72. Palmitoyl-CoA:L-carnitine O-palmitoyltransferase Fatty acid metabolism EC:2.3.1.21
   palmitoleoyl-CoA(4-) + (R)-carnitine → O-palmitoleoylcarnitine  (mitochondrion)

73. transport of Hexadecenoyl-CoA into mitochondrial matrix
   O-palmitoleoylcarnitine → (R)-carnitine + (E)-hexadec-2-enoyl-CoA(4-)  (mitochondrion)
   Genes: HGNC:2330

74. carnitine/acylcarnitine translocase
   arachidyl carnitine [cytoplasm] + (R)-carnitine [mitochondrion] → arachidyl carnitine [mitochondrion] + (R)-carnitine [cytoplasm]
   Genes: HGNC:1421

75. carnitine acyltransferase II
   arachidyl carnitine → icosanoyl-CoA + (R)-carnitine  (mitochondrion)
   Genes: HGNC:2330

76. fatty acid beta oxidation(C20-->C18)m, EC 4.2.1.74
   icosanoyl-CoA → acetyl-CoA(4-) + stearoyl-CoA(4-)  (mitochondrion)
   Genes: (HGNC:21497 and HGNC:4801 and HGNC:4803) or (HGNC:30211 and HGNC:4801 and HGNC:4803) or (HGNC:4801 and HGNC:4803 and HGNC:88) or (HGNC:4801 and HGNC:4803 and HGNC:92)
   Note: NOTES: c20:0 -> c18:0 4 step FAO lumped also includes EC 1.1.1.35, 1.1.1.211, 1.3.3.6, 4.2.1.17, 4.2.1.74 NJ

77. Acetyl-Coa carboxylase, beta isoform, EC 6.4.1.2
   acetyl-CoA(4-) → malonyl-CoA(5-)  (mitochondrion)
   Genes: HGNC:85
   Note: NOTES: TDV (9/14/2004)

78. Malonyl-CoA Decarboxylase, mitochondrial, EC 4.1.1.9
   malonyl-CoA(5-) → acetyl-CoA(4-)  (mitochondrion)
   Genes: HGNC:7150
   Note: NOTES: TDV (9/14/2004) added "m" to denote compartmentalization - NCD

79. Octanoyl-CoA:acetyl-CoA C-acyltransferase Fatty acid elongation in mitochondria / Fatty acid metabolism EC:2.3.1.16
   acetyl-CoA(4-) + octanoyl-CoA(4-) → 3-oxodecanoyl-CoA  (mitochondrion)
   Genes: HGNC:83 or (HGNC:4801 and HGNC:4803)

80. Octanoyl-CoA:acetyl-CoA C-acyltransferase Fatty acid elongation in mitochondria / Fatty acid metabolism EC:2.3.1.16
   3-oxodecanoyl-CoA → acetyl-CoA(4-) + octanoyl-CoA(4-)  (mitochondrion)
   Genes: HGNC:83 or (HGNC:4801 and HGNC:4803)

81. Decanoyl-CoA:acetyl-CoA C-acyltransferase Fatty acid elongation in mitochondria / Fatty acid metabolism EC:2.3.1.16
   acetyl-CoA(4-) + decanoyl-CoA(4-) → 3-oxolauroyl-CoA  (mitochondrion)
   Genes: HGNC:83 or (HGNC:4801 and HGNC:4803)

82. (S)-3-Hydroxydodecanoyl-CoA:NAD+ oxidoreductase Fatty acid elongation in mitochondria / Fatty acid metabolism EC:1.1.1.35 EC:1.1.1.211
   3-oxolauroyl-CoA → (S)-3-hydroxylauroyl-CoA(4-)  (mitochondrion)
   Genes: HGNC:4799 or (HGNC:4801 and HGNC:4803)

83. (S)-3-Hydroxydodecanoyl-CoA hydro-lyase Fatty acid elongation in mitochondria / Fatty acid metabolism EC:4.2.1.17
   (S)-3-hydroxylauroyl-CoA(4-) → trans-dodec-2-enoyl-CoA(4-)  (mitochondrion)
   Genes: (HGNC:4801 and HGNC:4803) or HGNC:3151

84. dodecenoyl-Coenzyme A delta isomerase, EC 5.3.3.8
   trans-dodec-2-enoyl-CoA(4-) → cis-dodec-3-enoyl-CoA(4-)  (mitochondrion)
   Genes: HGNC:14601 or HGNC:2703

85. dodecenoyl-Coenzyme A delta isomerase, EC 5.3.3.8
   cis-dodec-3-enoyl-CoA(4-) → trans-dodec-2-enoyl-CoA(4-)  (mitochondrion)
   Genes: HGNC:14601 or HGNC:2703

86. trans-Dodec-2-enoyl-CoA reductase Fatty acid elongation in mitochondria EC:1.3.1.38
   trans-dodec-2-enoyl-CoA(4-) → lauroyl-CoA(4-)  (mitochondrion)
   Genes: HGNC:19691

87. EC:1.3.3.6
   lauroyl-CoA(4-) + coenzyme Q10 → trans-dodec-2-enoyl-CoA(4-) + ubiquinol-10  (mitochondrion)
   Genes: HGNC:119 or HGNC:121

88. (S)-3-Hydroxydodecanoyl-CoA hydro-lyase Fatty acid elongation in mitochondria / Fatty acid metabolism EC:4.2.1.17
   trans-dodec-2-enoyl-CoA(4-) → (S)-3-hydroxylauroyl-CoA(4-)  (mitochondrion)
   Genes: (HGNC:4801 and HGNC:4803) or HGNC:3151

89. (S)-3-Hydroxydodecanoyl-CoA:NAD+ oxidoreductase Fatty acid elongation in mitochondria / Fatty acid metabolism EC:1.1.1.35 EC:1.1.1.211
   (S)-3-hydroxylauroyl-CoA(4-) → 3-oxolauroyl-CoA  (mitochondrion)
   Genes: HGNC:4799 or (HGNC:4801 and HGNC:4803)

90. Decanoyl-CoA:acetyl-CoA C-acyltransferase Fatty acid elongation in mitochondria / Fatty acid metabolism EC:2.3.1.16
   3-oxolauroyl-CoA → acetyl-CoA(4-) + decanoyl-CoA(4-)  (mitochondrion)
   Genes: HGNC:83 or (HGNC:4801 and HGNC:4803)

91. carnitine O-aceyltransferase, mitochondrial, EC 2.3.1.7
   acetyl-CoA(4-) + (R)-carnitine → O-acetyl-L-carnitine  (mitochondrion)
   Genes: HGNC:2342

92. carnitine O-aceyltransferase, mitochondrial, EC 2.3.1.7
   O-acetyl-L-carnitine → acetyl-CoA(4-) + (R)-carnitine  (mitochondrion)
   Genes: HGNC:2342

93. EC:2.3.1.16, EC 2.3.1.86
   palmitoleoyl-CoA(4-) + acetyl-CoA(4-) → 3-oxooleoyl-CoA  (mitochondrion)
   Genes: HGNC:83 or (HGNC:4801 and HGNC:4803)

94. EC:2.3.1.16, EC 2.3.1.86
   3-oxooleoyl-CoA → palmitoleoyl-CoA(4-) + acetyl-CoA(4-)  (mitochondrion)
   Genes: HGNC:83 or (HGNC:4801 and HGNC:4803)

95. RE2913, EC 1.3.99.3
   palmitoleoyl-CoA(4-) → trans,cis-hexadeca-2,9-dienoyl-CoA  (mitochondrion)
   Genes: HGNC:89 or HGNC:88 or HGNC:92 or HGNC:21497

96. RE2919, EC 4.2.1.17
   trans,cis-hexadeca-2,9-dienoyl-CoA → (S)-3-hydroxypalmitoleoyl-CoA  (mitochondrion)
   Genes: HGNC:3151 or HGNC:3247 or HGNC:4801 or HGNC:4803

97. RE2908, EC 1.1.1.35
   (S)-3-hydroxypalmitoleoyl-CoA → 3-oxopalmitoleoyl-CoA  (mitochondrion)
   Genes: HGNC:4799 or HGNC:4800 or (HGNC:4801 and HGNC:4803)

98. RE2916, EC 2.3.1.16
   3-oxopalmitoleoyl-CoA → cis-myrist-7-enoyl-CoA + acetyl-CoA(4-)  (mitochondrion)
   Genes: HGNC:4801 or HGNC:4803 or HGNC:83

99. RE2914, EC 1.3.99.3
   cis-myrist-7-enoyl-CoA → trans,cis-myristo-2,7-dienoyl-CoA  (mitochondrion)
   Genes: HGNC:89 or HGNC:88 or HGNC:92 or HGNC:21497

100. RE2920, EC 4.2.1.17
   trans,cis-myristo-2,7-dienoyl-CoA → cis-(3S)-hydroxytetradec-7-enoyl-CoA  (mitochondrion)
   Genes: HGNC:3151 or HGNC:3247 or HGNC:4801 or HGNC:4803

101. RE2909, EC 1.1.1.35
   cis-(3S)-hydroxytetradec-7-enoyl-CoA → 3-oxomyrist-7-enoyl-CoA  (mitochondrion)
   Genes: HGNC:4799 or HGNC:4800 or (HGNC:4801 and HGNC:4803)

102. RE2917, EC 2.3.1.16
   3-oxomyrist-7-enoyl-CoA → cis-laur-5-enoyl-CoA + acetyl-CoA(4-)  (mitochondrion)
   Genes: HGNC:4801 or HGNC:4803 or HGNC:83

103. RE2915, EC 1.3.99.3
   cis-laur-5-enoyl-CoA → trans,cis-dodeca-2,5-dienoyl-CoA  (mitochondrion)
   Genes: HGNC:89 or HGNC:88 or HGNC:92

104. RE2915, EC 1.3.99.3
   trans,cis-dodeca-2,5-dienoyl-CoA → cis-laur-5-enoyl-CoA  (mitochondrion)
   Genes: HGNC:89 or HGNC:88 or HGNC:92

105. RE2917, EC 2.3.1.16
   cis-laur-5-enoyl-CoA + acetyl-CoA(4-) → 3-oxomyrist-7-enoyl-CoA  (mitochondrion)
   Genes: HGNC:4801 or HGNC:4803 or HGNC:83

106. RE2909, EC 1.1.1.35
   3-oxomyrist-7-enoyl-CoA → cis-(3S)-hydroxytetradec-7-enoyl-CoA  (mitochondrion)
   Genes: HGNC:4799 or HGNC:4800 or (HGNC:4801 and HGNC:4803)

107. RE2920, EC 4.2.1.17
   cis-(3S)-hydroxytetradec-7-enoyl-CoA → trans,cis-myristo-2,7-dienoyl-CoA  (mitochondrion)
   Genes: HGNC:3151 or HGNC:3247 or HGNC:4801 or HGNC:4803

108. RE2914, EC 1.3.99.3
   trans,cis-myristo-2,7-dienoyl-CoA → cis-myrist-7-enoyl-CoA  (mitochondrion)
   Genes: HGNC:89 or HGNC:88 or HGNC:92 or HGNC:21497

109. RE2916, EC 2.3.1.16
   cis-myrist-7-enoyl-CoA + acetyl-CoA(4-) → 3-oxopalmitoleoyl-CoA  (mitochondrion)
   Genes: HGNC:4801 or HGNC:4803 or HGNC:83

110. RE2908, EC 1.1.1.35
   3-oxopalmitoleoyl-CoA → (S)-3-hydroxypalmitoleoyl-CoA  (mitochondrion)
   Genes: HGNC:4799 or HGNC:4800 or (HGNC:4801 and HGNC:4803)

111. RE2919, EC 4.2.1.17
   (S)-3-hydroxypalmitoleoyl-CoA → trans,cis-hexadeca-2,9-dienoyl-CoA  (mitochondrion)
   Genes: HGNC:3151 or HGNC:3247 or HGNC:4801 or HGNC:4803

112. RE2913, EC 1.3.99.3
   trans,cis-hexadeca-2,9-dienoyl-CoA → palmitoleoyl-CoA(4-)  (mitochondrion)
   Genes: HGNC:89 or HGNC:88 or HGNC:92 or HGNC:21497

113. RE2912, EC 6.2.1.3
   palmitoleoyl-CoA(4-) → palmitoleate  (mitochondrion)
   Genes: HGNC:16496 or HGNC:16526 or HGNC:3569 or HGNC:3570 or HGNC:3571

114. RE2912, EC 6.2.1.3
   palmitoleate → palmitoleoyl-CoA(4-)  (mitochondrion)
   Genes: HGNC:16496 or HGNC:16526 or HGNC:3569 or HGNC:3570 or HGNC:3571

115. RE2921, EC 4.2.1.17
   trans,cis-dodeca-2,5-dienoyl-CoA → 3(S)-3-hydroxydodecen-(5Z)-oyl-CoA  (mitochondrion)
   Genes: HGNC:3151 or HGNC:3247 or HGNC:4801 or HGNC:4803

116. RE2910, EC 1.1.1.35
   3(S)-3-hydroxydodecen-(5Z)-oyl-CoA → 3-oxolaur-cis-5-enoyl-CoA  (mitochondrion)
   Genes: HGNC:4799 or HGNC:4800 or (HGNC:4801 and HGNC:4803)

117. RE2910, EC 1.1.1.35
   3-oxolaur-cis-5-enoyl-CoA → 3(S)-3-hydroxydodecen-(5Z)-oyl-CoA  (mitochondrion)
   Genes: HGNC:4799 or HGNC:4800 or (HGNC:4801 and HGNC:4803)

118. RE2921, EC 4.2.1.17
   3(S)-3-hydroxydodecen-(5Z)-oyl-CoA → trans,cis-dodeca-2,5-dienoyl-CoA  (mitochondrion)
   Genes: HGNC:3151 or HGNC:3247 or HGNC:4801 or HGNC:4803

119. RE1531, EC 2.3.1.16
   cis,cis-palmito-7,10-dienoyl-CoA + acetyl-CoA(4-) → 3-oxolinoleoyl-CoA  (mitochondrion)
   Genes: HGNC:4801 or HGNC:4803 or HGNC:83

120. RE1531, EC 2.3.1.16
   3-oxolinoleoyl-CoA → cis,cis-palmito-7,10-dienoyl-CoA + acetyl-CoA(4-)  (mitochondrion)
   Genes: HGNC:4801 or HGNC:4803 or HGNC:83

121. RE1517, EC 1.3.99.13
   cis,cis-palmito-7,10-dienoyl-CoA → trans,cis,cis-2,7,10-hexadecatrienoyl-CoA  (mitochondrion)
   Genes: HGNC:88

122. RE1522, EC 4.2.1.17
   trans,cis,cis-2,7,10-hexadecatrienoyl-CoA → (3S)-3-hydroxy-cis,cis-palmito-7,10-dienoyl-CoA  (mitochondrion)
   Genes: HGNC:3151 or HGNC:3247 or HGNC:4801 or HGNC:4803

123. RE1525, EC 1.1.1.35
   (3S)-3-hydroxy-cis,cis-palmito-7,10-dienoyl-CoA → 3-oxo-cis,cis-7,10-hexadecadienoyl-CoA  (mitochondrion)
   Genes: HGNC:4799 or HGNC:4800 or (HGNC:4801 and HGNC:4803)

124. RE1532, EC 2.3.1.16
   3-oxo-cis,cis-7,10-hexadecadienoyl-CoA → cis,cis-myristo-5,8-dienoyl-CoA + acetyl-CoA(4-)  (mitochondrion)
   Genes: HGNC:4801 or HGNC:4803 or HGNC:83

125. RE1518, EC 1.3.99.13
   cis,cis-myristo-5,8-dienoyl-CoA → trans-2-cis,cis-5,8-tetradecatrienoyl-CoA  (mitochondrion)
   Genes: HGNC:88

126. RE1521, EC 4.2.1.17
   trans-2-cis,cis-5,8-tetradecatrienoyl-CoA → 3(S)-hydroxy-5Z,8Z-tetradecadienoyl-CoA  (mitochondrion)
   Genes: HGNC:3151 or HGNC:3247 or HGNC:4801 or HGNC:4803

127. RE1526, EC 1.1.1.35
   3(S)-hydroxy-5Z,8Z-tetradecadienoyl-CoA → 3-oxo-cis,cis-5,8-tetradecadienoyl-CoA  (mitochondrion)
   Genes: HGNC:4799 or HGNC:4800 or (HGNC:4801 and HGNC:4803)

128. RE1533, EC 2.3.1.16
   3-oxo-cis,cis-5,8-tetradecadienoyl-CoA → (3Z,6Z)-dodecadienoyl-CoA + acetyl-CoA(4-)  (mitochondrion)
   Genes: HGNC:4801 or HGNC:4803 or HGNC:83

129. RE1573, EC 5.3.3.8
   (3Z,6Z)-dodecadienoyl-CoA → (2-trans,6-cis)-dodeca-2,6-dienoyl-CoA  (mitochondrion)
   Genes: HGNC:14601 or HGNC:2703

130. RE1520, EC 4.2.1.17
   (2-trans,6-cis)-dodeca-2,6-dienoyl-CoA → (3S)-3-hydroxydodec-cis-6-enoyl-CoA  (mitochondrion)
   Genes: HGNC:3151 or HGNC:3247 or HGNC:4801 or HGNC:4803

131. RE1527, EC 1.1.1.35
   (3S)-3-hydroxydodec-cis-6-enoyl-CoA → 3-oxolaur-6-cis-enoyl-CoA  (mitochondrion)
   Genes: HGNC:4799 or HGNC:4800 or (HGNC:4801 and HGNC:4803)

132. RE1534, EC 2.3.1.16
   3-oxolaur-6-cis-enoyl-CoA → acetyl-CoA(4-) + cis-dec-4-enoyl-CoA  (mitochondrion)
   Genes: HGNC:4801 or HGNC:4803 or HGNC:83

133. RE1532, EC 2.3.1.16
   cis,cis-myristo-5,8-dienoyl-CoA + acetyl-CoA(4-) → 3-oxo-cis,cis-7,10-hexadecadienoyl-CoA  (mitochondrion)
   Genes: HGNC:4801 or HGNC:4803 or HGNC:83

134. RE1525, EC 1.1.1.35
   3-oxo-cis,cis-7,10-hexadecadienoyl-CoA → (3S)-3-hydroxy-cis,cis-palmito-7,10-dienoyl-CoA  (mitochondrion)
   Genes: HGNC:4799 or HGNC:4800 or (HGNC:4801 and HGNC:4803)

135. RE1522, EC 4.2.1.17
   (3S)-3-hydroxy-cis,cis-palmito-7,10-dienoyl-CoA → trans,cis,cis-2,7,10-hexadecatrienoyl-CoA  (mitochondrion)
   Genes: HGNC:3151 or HGNC:3247 or HGNC:4801 or HGNC:4803

136. RE1517, EC 1.3.99.13
   trans,cis,cis-2,7,10-hexadecatrienoyl-CoA → cis,cis-palmito-7,10-dienoyl-CoA  (mitochondrion)
   Genes: HGNC:88

137. RE2992, EC 5.3.3.8
   trans,cis,cis-2,7,10-hexadecatrienoyl-CoA → 3Z,7Z,10Z-hexadecatrienoyl-CoA  (mitochondrion)
   Genes: HGNC:14601 or HGNC:2703 or HGNC:3247

138. RE2992, EC 5.3.3.8
   3Z,7Z,10Z-hexadecatrienoyl-CoA → trans,cis,cis-2,7,10-hexadecatrienoyl-CoA  (mitochondrion)
   Genes: HGNC:14601 or HGNC:2703 or HGNC:3247

139. RE1533, EC 2.3.1.16
   (3Z,6Z)-dodecadienoyl-CoA + acetyl-CoA(4-) → 3-oxo-cis,cis-5,8-tetradecadienoyl-CoA  (mitochondrion)
   Genes: HGNC:4801 or HGNC:4803 or HGNC:83

140. RE1526, EC 1.1.1.35
   3-oxo-cis,cis-5,8-tetradecadienoyl-CoA → 3(S)-hydroxy-5Z,8Z-tetradecadienoyl-CoA  (mitochondrion)
   Genes: HGNC:4799 or HGNC:4800 or (HGNC:4801 and HGNC:4803)

141. RE1521, EC 4.2.1.17
   3(S)-hydroxy-5Z,8Z-tetradecadienoyl-CoA → trans-2-cis,cis-5,8-tetradecatrienoyl-CoA  (mitochondrion)
   Genes: HGNC:3151 or HGNC:3247 or HGNC:4801 or HGNC:4803

142. RE2999, EC 5.3.3.8
   trans-2-cis,cis-5,8-tetradecatrienoyl-CoA → (3E,5Z,8Z)-tetradecatrienoyl-CoA  (mitochondrion)
   Genes: HGNC:14601 or HGNC:2703 or HGNC:3247

143. RE3000
   (3E,5Z,8Z)-tetradecatrienoyl-CoA → trans-2-cis,cis-4,8-tetradecatrienoyl-CoA  (mitochondrion)
   Genes: HGNC:3149

144. RE3001, EC 1.3.1.34
   trans-2-cis,cis-4,8-tetradecatrienoyl-CoA → trans-3-cis-8-tetradecadienoyl-CoA  (mitochondrion)
   Genes: HGNC:2753

145. RE3001, EC 1.3.1.34
   trans-3-cis-8-tetradecadienoyl-CoA → trans-2-cis,cis-4,8-tetradecatrienoyl-CoA  (mitochondrion)
   Genes: HGNC:2753

146. RE3000
   trans-2-cis,cis-4,8-tetradecatrienoyl-CoA → (3E,5Z,8Z)-tetradecatrienoyl-CoA  (mitochondrion)
   Genes: HGNC:3149

147. RE2999, EC 5.3.3.8
   (3E,5Z,8Z)-tetradecatrienoyl-CoA → trans-2-cis,cis-5,8-tetradecatrienoyl-CoA  (mitochondrion)
   Genes: HGNC:14601 or HGNC:2703 or HGNC:3247

148. RE1518, EC 1.3.99.13
   trans-2-cis,cis-5,8-tetradecatrienoyl-CoA → cis,cis-myristo-5,8-dienoyl-CoA  (mitochondrion)
   Genes: HGNC:88

149. RE2998, EC 1.3.3.6
   cis,cis-myristo-5,8-dienoyl-CoA → trans-2-cis,cis-5,8-tetradecatrienoyl-CoA  (mitochondrion)
   Genes: HGNC:119

150. RE3003, EC 5.3.3.8
   trans-3-cis-8-tetradecadienoyl-CoA → trans-2-cis-8-tetradecadienoyl-CoA  (mitochondrion)
   Genes: HGNC:14601 or HGNC:2703 or HGNC:3247

151. RE3003, EC 5.3.3.8
   trans-2-cis-8-tetradecadienoyl-CoA → trans-3-cis-8-tetradecadienoyl-CoA  (mitochondrion)
   Genes: HGNC:14601 or HGNC:2703 or HGNC:3247

152. RE3004, EC 4.2.1.17
   trans-2-cis-8-tetradecadienoyl-CoA → (3S)-3-hydroxy-cis-8-tetradecenoyl-CoA  (mitochondrion)
   Genes: HGNC:3151 or HGNC:3247 or HGNC:4801 or HGNC:4803

153. RE3005, EC 1.1.1.35
   (3S)-3-hydroxy-cis-8-tetradecenoyl-CoA → 3-oxo-cis-8-tetradecenoyl-CoA  (mitochondrion)
   Genes: HGNC:3247 or HGNC:4799 or HGNC:4800 or HGNC:5213

154. RE3006, EC 2.3.1.16
   3-oxo-cis-8-tetradecenoyl-CoA → cis-6-dodecenoyl-CoA + acetyl-CoA(4-)  (mitochondrion)
   Genes: HGNC:4801 or HGNC:4803 or HGNC:83

155. RE3624, EC 1.3.3.6
   cis-6-dodecenoyl-CoA → (2-trans,6-cis)-dodeca-2,6-dienoyl-CoA  (mitochondrion)

156. fatty acid beta oxidation trans(C12:2-->C10:1)m
   (2-trans,6-cis)-dodeca-2,6-dienoyl-CoA → acetyl-CoA(4-) + trans4decenoylcoa  (mitochondrion)
   Genes: HGNC:3151 and HGNC:4799 and HGNC:83
   Note: NOTES: mitochondrial beta oxidation

157. RE1534, EC 2.3.1.16
   acetyl-CoA(4-) + cis-dec-4-enoyl-CoA → 3-oxolaur-6-cis-enoyl-CoA  (mitochondrion)
   Genes: HGNC:4801 or HGNC:4803 or HGNC:83

158. RE1527, EC 1.1.1.35
   3-oxolaur-6-cis-enoyl-CoA → (3S)-3-hydroxydodec-cis-6-enoyl-CoA  (mitochondrion)
   Genes: HGNC:4799 or HGNC:4800 or (HGNC:4801 and HGNC:4803)

159. RE1520, EC 4.2.1.17
   (3S)-3-hydroxydodec-cis-6-enoyl-CoA → (2-trans,6-cis)-dodeca-2,6-dienoyl-CoA  (mitochondrion)
   Genes: HGNC:3151 or HGNC:3247 or HGNC:4801 or HGNC:4803

160. RE1573, EC 5.3.3.8
   (2-trans,6-cis)-dodeca-2,6-dienoyl-CoA → (3Z,6Z)-dodecadienoyl-CoA  (mitochondrion)
   Genes: HGNC:14601 or HGNC:2703

161. RE3006, EC 2.3.1.16
   cis-6-dodecenoyl-CoA + acetyl-CoA(4-) → 3-oxo-cis-8-tetradecenoyl-CoA  (mitochondrion)
   Genes: HGNC:4801 or HGNC:4803 or HGNC:83

162. RE3005, EC 1.1.1.35
   3-oxo-cis-8-tetradecenoyl-CoA → (3S)-3-hydroxy-cis-8-tetradecenoyl-CoA  (mitochondrion)
   Genes: HGNC:3247 or HGNC:4799 or HGNC:4800 or HGNC:5213

163. RE3004, EC 4.2.1.17
   (3S)-3-hydroxy-cis-8-tetradecenoyl-CoA → trans-2-cis-8-tetradecadienoyl-CoA  (mitochondrion)
   Genes: HGNC:3151 or HGNC:3247 or HGNC:4801 or HGNC:4803

164. RE3189, EC 2.3.1.16
   2(R),6-dimethyl-heptanoyl-CoA + acetyl-CoA(4-) → 3-oxo-4(R),8-dimethyl-nonanoyl-CoA  (mitochondrion)
   Genes: HGNC:4801 or HGNC:4803 or HGNC:83

165. RE3189, EC 2.3.1.16
   3-oxo-4(R),8-dimethyl-nonanoyl-CoA → 2(R),6-dimethyl-heptanoyl-CoA + acetyl-CoA(4-)  (mitochondrion)
   Genes: HGNC:4801 or HGNC:4803 or HGNC:83

166. RE3195, EC 5.1.99.4
   2(R),6-dimethyl-heptanoyl-CoA → 2(S),6-dimethyl-heptanoyl-CoA  (mitochondrion)
   Genes: HGNC:451

167. RE3185, EC 1.3.99.3
   2(S),6-dimethyl-heptanoyl-CoA → 2,6-dimethyl-trans-2-heptenoyl-CoA  (mitochondrion)
   Genes: HGNC:88 or HGNC:89 or HGNC:91

168. RE3193, EC 4.2.1.17
   2,6-dimethyl-trans-2-heptenoyl-CoA → 3(S)-hydroxy-2(S),6-dimethyl-heptanoyl-CoA  (mitochondrion)
   Genes: HGNC:3151 or HGNC:3247 or HGNC:4801 or HGNC:4803

169. RE3178, EC 1.1.1.35
   3(S)-hydroxy-2(S),6-dimethyl-heptanoyl-CoA → 3-oxo-(2S)-methylisocapryloyl-CoA  (mitochondrion)
   Genes: HGNC:3247 or HGNC:4799 or HGNC:4800 or HGNC:4801 or HGNC:4803 or HGNC:5213

170. RE3190, EC 2.3.1.16
   3-oxo-(2S)-methylisocapryloyl-CoA → 4-methyl-pentanoyl-CoA + propionyl-CoA(4-)  (mitochondrion)
   Genes: HGNC:4801 or HGNC:4803 or HGNC:83

171. RE3186, EC 1.3.99.3
   4-methyl-pentanoyl-CoA → 4-methyl-trans-2-pentenoyl-CoA  (mitochondrion)
   Genes: HGNC:88 or HGNC:89 or HGNC:91

172. RE3194, EC 4.2.1.17
   4-methyl-trans-2-pentenoyl-CoA → 3(S)-hydroxy-4-methyl-pentanoyl-CoA  (mitochondrion)
   Genes: HGNC:3151 or HGNC:3247 or HGNC:4801 or HGNC:4803

173. RE3179, EC 1.1.1.35
   3(S)-hydroxy-4-methyl-pentanoyl-CoA → 3-oxo-4-methyl-pentanoyl-CoA  (mitochondrion)
   Genes: HGNC:3247 or HGNC:4799 or HGNC:4800 or HGNC:4801 or HGNC:4803 or HGNC:5213

174. RE3191, EC 2.3.1.16
   3-oxo-4-methyl-pentanoyl-CoA → acetyl-CoA(4-) + isobutyryl-CoA(4-)  (mitochondrion)
   Genes: HGNC:4801 or HGNC:4803 or HGNC:83

175. RE3191, EC 2.3.1.16
   acetyl-CoA(4-) + isobutyryl-CoA(4-) → 3-oxo-4-methyl-pentanoyl-CoA  (mitochondrion)
   Genes: HGNC:4801 or HGNC:4803 or HGNC:83

176. RE3179, EC 1.1.1.35
   3-oxo-4-methyl-pentanoyl-CoA → 3(S)-hydroxy-4-methyl-pentanoyl-CoA  (mitochondrion)
   Genes: HGNC:3247 or HGNC:4799 or HGNC:4800 or HGNC:4801 or HGNC:4803 or HGNC:5213

177. RE3194, EC 4.2.1.17
   3(S)-hydroxy-4-methyl-pentanoyl-CoA → 4-methyl-trans-2-pentenoyl-CoA  (mitochondrion)
   Genes: HGNC:3151 or HGNC:3247 or HGNC:4801 or HGNC:4803

178. RE3186, EC 1.3.99.3
   4-methyl-trans-2-pentenoyl-CoA → 4-methyl-pentanoyl-CoA  (mitochondrion)
   Genes: HGNC:88 or HGNC:89 or HGNC:91

179. RE3190, EC 2.3.1.16
   4-methyl-pentanoyl-CoA + propionyl-CoA(4-) → 3-oxo-(2S)-methylisocapryloyl-CoA  (mitochondrion)
   Genes: HGNC:4801 or HGNC:4803 or HGNC:83

180. RE3178, EC 1.1.1.35
   3-oxo-(2S)-methylisocapryloyl-CoA → 3(S)-hydroxy-2(S),6-dimethyl-heptanoyl-CoA  (mitochondrion)
   Genes: HGNC:3247 or HGNC:4799 or HGNC:4800 or HGNC:4801 or HGNC:4803 or HGNC:5213

181. RE3193, EC 4.2.1.17
   3(S)-hydroxy-2(S),6-dimethyl-heptanoyl-CoA → 2,6-dimethyl-trans-2-heptenoyl-CoA  (mitochondrion)
   Genes: HGNC:3151 or HGNC:3247 or HGNC:4801 or HGNC:4803

182. RE3185, EC 1.3.99.3
   2,6-dimethyl-trans-2-heptenoyl-CoA → 2(S),6-dimethyl-heptanoyl-CoA  (mitochondrion)
   Genes: HGNC:88 or HGNC:89 or HGNC:91

183. RE3195, EC 5.1.99.4
   2(S),6-dimethyl-heptanoyl-CoA → 2(R),6-dimethyl-heptanoyl-CoA  (mitochondrion)
   Genes: HGNC:451

184. RE3383, EC 2.3.1.16
   8(R)-hydroxy-hexadeca-4E,6E,10Z-trienoate + acetyl-CoA(4-) → 3-oxo-10(R)-hydroxy-octadeca-6E,8E,12Z-trienoate  (mitochondrion)
   Genes: HGNC:4801 or HGNC:4803 or HGNC:83

185. RE3383, EC 2.3.1.16
   3-oxo-10(R)-hydroxy-octadeca-6E,8E,12Z-trienoate → 8(R)-hydroxy-hexadeca-4E,6E,10Z-trienoate + acetyl-CoA(4-)  (mitochondrion)
   Genes: HGNC:4801 or HGNC:4803 or HGNC:83

186. RE3385, EC 1.3.3.6
   8(R)-hydroxy-hexadeca-4E,6E,10Z-trienoate → 8(R)-hydroxy-hexadeca-2E,4E,6E,10Z-tetraenoate  (mitochondrion)

187. RE3391, EC 1.3.1.34
   8(R)-hydroxy-hexadeca-2E,4E,6E,10Z-tetraenoate → 8(R)-hydroxy-hexadeca-2E,6E,10Z-trienoate  (mitochondrion)
   Genes: HGNC:2753

188. RE3386, EC 4.2.1.17
   8(R)-hydroxy-hexadeca-2E,6E,10Z-trienoate → 3(S),8(R)-dihydroxy-6E,10Z-hexadecadienoate  (mitochondrion)
   Genes: HGNC:3151 or HGNC:3247 or HGNC:4801 or HGNC:4803

189. RE3387, EC 1.1.1.35
   3(S),8(R)-dihydroxy-6E,10Z-hexadecadienoate → 3-oxo-8(R)-hydroxy-hexadeca-6E,10Z-dienoate  (mitochondrion)
   Genes: HGNC:3247 or HGNC:4799 or HGNC:4800 or HGNC:5213

190. RE3384, EC 2.3.1.16
   3-oxo-8(R)-hydroxy-hexadeca-6E,10Z-dienoate → 6(R)-hydroxy-tetradeca-4E,8Z-dienoate + acetyl-CoA(4-)  (mitochondrion)
   Genes: HGNC:4801 or HGNC:4803 or HGNC:83

191. RE3389, EC 1.3.3.6
   6(R)-hydroxy-tetradeca-4E,8Z-dienoate → 6(R)-hydroxy-tetradeca-2E,4E,8Z-trienoate  (mitochondrion)

192. RE3392, EC 1.3.1.34
   6(R)-hydroxy-tetradeca-2E,4E,8Z-trienoate → 6(R)-hydroxy-tetradeca-2E,8Z-dienoate  (mitochondrion)
   Genes: HGNC:2753

193. RE3390, EC 4.2.1.17
   6(R)-hydroxy-tetradeca-2E,8Z-dienoate → 3(S),6(R)-dihydroxy-tetradec-8Z-enoate  (mitochondrion)
   Genes: HGNC:3151 or HGNC:3247 or HGNC:4801 or HGNC:4803

194. RE3393, EC 1.1.1.35
   3(S),6(R)-dihydroxy-tetradec-8Z-enoate → 3-oxo-6(R)-hydroxy-tetradec-8-cis-enoate  (mitochondrion)
   Genes: HGNC:3247 or HGNC:4799 or HGNC:4800 or HGNC:5213

195. RE3388, EC 2.3.1.16
   3-oxo-6(R)-hydroxy-tetradec-8-cis-enoate → 4(R)-hydroxy-dodec-6Z-enoate + acetyl-CoA(4-)  (mitochondrion)
   Genes: HGNC:4801 or HGNC:4803 or HGNC:83

196. RE3388, EC 2.3.1.16
   4(R)-hydroxy-dodec-6Z-enoate + acetyl-CoA(4-) → 3-oxo-6(R)-hydroxy-tetradec-8-cis-enoate  (mitochondrion)
   Genes: HGNC:4801 or HGNC:4803 or HGNC:83

197. RE3393, EC 1.1.1.35
   3-oxo-6(R)-hydroxy-tetradec-8-cis-enoate → 3(S),6(R)-dihydroxy-tetradec-8Z-enoate  (mitochondrion)
   Genes: HGNC:3247 or HGNC:4799 or HGNC:4800 or HGNC:5213

198. RE3390, EC 4.2.1.17
   3(S),6(R)-dihydroxy-tetradec-8Z-enoate → 6(R)-hydroxy-tetradeca-2E,8Z-dienoate  (mitochondrion)
   Genes: HGNC:3151 or HGNC:3247 or HGNC:4801 or HGNC:4803

199. RE3392, EC 1.3.1.34
   6(R)-hydroxy-tetradeca-2E,8Z-dienoate → 6(R)-hydroxy-tetradeca-2E,4E,8Z-trienoate  (mitochondrion)
   Genes: HGNC:2753

200. RE3384, EC 2.3.1.16
   6(R)-hydroxy-tetradeca-4E,8Z-dienoate + acetyl-CoA(4-) → 3-oxo-8(R)-hydroxy-hexadeca-6E,10Z-dienoate  (mitochondrion)
   Genes: HGNC:4801 or HGNC:4803 or HGNC:83

201. RE3387, EC 1.1.1.35
   3-oxo-8(R)-hydroxy-hexadeca-6E,10Z-dienoate → 3(S),8(R)-dihydroxy-6E,10Z-hexadecadienoate  (mitochondrion)
   Genes: HGNC:3247 or HGNC:4799 or HGNC:4800 or HGNC:5213

202. RE3386, EC 4.2.1.17
   3(S),8(R)-dihydroxy-6E,10Z-hexadecadienoate → 8(R)-hydroxy-hexadeca-2E,6E,10Z-trienoate  (mitochondrion)
   Genes: HGNC:3151 or HGNC:3247 or HGNC:4801 or HGNC:4803

203. RE3391, EC 1.3.1.34
   8(R)-hydroxy-hexadeca-2E,6E,10Z-trienoate → 8(R)-hydroxy-hexadeca-2E,4E,6E,10Z-tetraenoate  (mitochondrion)
   Genes: HGNC:2753

204. RE3394, EC 2.3.1.16
   6(S)-hydroxy-tetradeca-4E,8Z-dienoate + acetyl-CoA(4-) → 3-oxo-8(S)-hydroxy-hexadeca-6E,10Z-dienoate  (mitochondrion)
   Genes: HGNC:4801 or HGNC:4803 or HGNC:83

205. RE3394, EC 2.3.1.16
   3-oxo-8(S)-hydroxy-hexadeca-6E,10Z-dienoate → 6(S)-hydroxy-tetradeca-4E,8Z-dienoate + acetyl-CoA(4-)  (mitochondrion)
   Genes: HGNC:4801 or HGNC:4803 or HGNC:83

206. RE3395, EC 1.3.3.6
   6(S)-hydroxy-tetradeca-4E,8Z-dienoate → 6(S)-hydroxy-tetradeca-2E,4E,8Z-trienoate  (mitochondrion)

207. RE3404, EC 1.3.1.34
   6(S)-hydroxy-tetradeca-2E,4E,8Z-trienoate → 6(S)-hydroxy-tetradeca-2E,8Z-dienoate  (mitochondrion)
   Genes: HGNC:2753

208. RE3401, EC 4.2.1.17
   6(S)-hydroxy-tetradeca-2E,8Z-dienoate → 3(S),6(S)-dihydroxy-tetradec-8Z-enoate  (mitochondrion)
   Genes: HGNC:3151 or HGNC:3247 or HGNC:4801 or HGNC:4803